crotonyl-CoA/ethylmalonyl-CoA/hydroxybutyryl-CoA cycle (engineered) in an organism or community that the file does not name
Subsystem of Andres (Talon-Jost/SynCom), a genome-scale metabolic model of an organism or community that the file does not name. It holds 6 reactions and 2 genes.

reaction | equation | compartment | EC | gene rule | PMID
acetyl-CoA:glyoxylate C-acetyltransferase (thioester-hydrolysing, carboxymethyl-forming) | H2O + Glyoxalate + Acetyl-CoA → H+ + CoA + L-Malate | cytosol | 2.3.3.9, 4.1.3.2 | gnl_DSMZ_unitig_0_quiver_consensus_6444501_6446663 | -
acyl-CoA oxidase (octadecanoyl-CoA), peroxisomal | H+ + O2 + strcoa → H2O2 + (2E)-Octadecenoyl-CoA | cytosol | 1.3.3.6 | gnl_DSMZ_unitig_0_quiver_consensus_137415_138575 | -
acyl-CoA oxidase (hexadecanoyl-CoA), peroxisomal | O2 + Palmitoyl-CoA → H2O2 + (2E)-Hexadecenoyl-CoA | cytosol | 1.3.3.6 | gnl_DSMZ_unitig_0_quiver_consensus_137415_138575 | -
acyl-CoA oxidase | O2 + Myristoyl-CoA → H2O2 + (2E)-Tetradecenoyl-CoA | cytosol | 1.3.3.6 | gnl_DSMZ_unitig_0_quiver_consensus_137415_138575 | -
acyl-CoA oxidase (dodecanoyl-CoA), peroxisomal | O2 + Lauroyl-CoA → H2O2 + (2E)-Dodecenoyl-CoA | cytosol | 1.3.3.6 | gnl_DSMZ_unitig_0_quiver_consensus_137415_138575 | -
acyl-CoA oxidase (decanoyl-CoA), peroxisomal | O2 + Decanoyl-CoA → H2O2 + (2E)-Decenoyl-CoA | cytosol | 1.3.3.6 | gnl_DSMZ_unitig_0_quiver_consensus_137415_138575 | -